Path2Models BMID000000140405: Folate biosynthesis
Organism: Rickettsia bellii (strain RML369-C)
22 reactions and 15 genes.
The model assigns no subsystems; reactions are grouped by the KEGG pathway of their KEGG reaction, so a group may be only a fragment of its pathway. Arrows are two-way because the pipeline did not curate directions.

- H(+) + NADH(2-) + folate <-> dihydrofolate(2-) + NAD(+) in the intracellular. dihydrofolate:NAD+ oxidoreductase (EC 1.5.1.3), encoded by RBE_0033.
- H(+) + NADH(2-) + dihydrofolate(2-) <-> (6S)-5,6,7,8-tetrahydrofolate + NAD(+) in the intracellular. 5,6,7,8-tetrahydrofolate:NAD+ oxidoreductase (EC 1.5.1.3), encoded by RBE_0033.
- 2 H(+) + 2 NADH(2-) + folate <-> (6S)-5,6,7,8-tetrahydrofolate + 2 NAD(+) in the intracellular. 5,6,7,8-tetrahydrofolate:NAD+ oxidoreductase (EC 1.5.1.3), encoded by RBE_0033.
- H(+) + dihydrofolate(2-) + NADPH <-> NADP(+) + (6S)-5,6,7,8-tetrahydrofolate in the intracellular. 5,6,7,8-tetrahydrofolate:NADP+ oxidoreductase (EC 1.5.1.3), encoded by RBE_0033 or MetaCyc_GJCY_34_MONOMER.
- H(+) + NADPH + folate <-> dihydrofolate(2-) + NADP(+) in the intracellular. dihydrofolate:NADP+ oxidoreductase (EC 1.5.1.3), encoded by RBE_0033.
- H(+) + dihydrofolate(2-) + ADP + phosphate <-> ATP + L-glutamate + 7,8-dihydropteroate in the intracellular. 7,8-dihydropteroate:L-glutamate ligase (ADP-forming) (EC 6.3.2.12, 6.3.2.17), encoded by RBE_1202 or MetaCyc_GJCY_1238_MONOMER.
- 2-Amino-4-hydroxy-6-hydroxymethyl-7,8-dihydropteridine diphosphate + 4-aminobenzoate <-> diphosphate(3-) + 7,8-dihydropteroate in the intracellular. 2-amino-4-hydroxy-6-hydroxymethyl-7,8-dihydropteridine-diphosphate:4-aminobenzoate 2-amino-4-hydroxydihydropteridine-6-methenyltransferase (EC 2.5.1.15), encoded by RBE_0032 or MetaCyc_GJCY_33_MONOMER.
- H2O + 7,8-dihydropteroate <-> 4-aminobenzoate + 2-amino-6-(hydroxymethyl)-7,8-dihydropteridin-4-ol in the intracellular. 2-amino-4-hydroxy-6-hydroxymethyl-7,8-dihydropteridine:4-aminobenzoate 2-amino-4-hydroxydihydropteridine-6-methenyltransferase (EC 2.5.1.15), encoded by RBE_0032.
- H(+) + 2-Amino-4-hydroxy-6-hydroxymethyl-7,8-dihydropteridine diphosphate + AMP <-> ATP + 2-amino-6-(hydroxymethyl)-7,8-dihydropteridin-4-ol in the intracellular. ATP:2-amino-4-hydroxy-6-hydroxymethyl-7,8-dihydropteridine 6'-pyrophosphotransferase (EC 2.7.6.3), encoded by RBE_0032.
- H(+) + pyruvate + 4-aminobenzoate <-> 4-amino-4-deoxychorismate(1-) in the intracellular. 4-amino-4-deoxychorismate pyruvate-lyase (EC 4.1.3.38), encoded by MetaCyc_GJCY_832_MONOMER.
- chorismate(2-) + L-glutamine zwitterion <-> 4-amino-4-deoxychorismate(1-) + L-glutamate in the intracellular. chorismate:L-glutamine aminotransferase (EC 2.6.1.85), encoded by MetaCyc_GJCY_681_MONOMER or MetaCyc_GJCY_916_MONOMER.
- Tetrahydrofolyl-[Glu](n) + ATP + L-glutamate <-> Tetrahydrofolyl-[Glu](n) + ADP + phosphate in the intracellular. Tetrahydrofolyl-[Glu](n):L-glutamate gamma-ligase (ADP-forming) (EC 6.3.2.17), encoded by RBE_1202.
- ATP + (6S)-5,6,7,8-tetrahydrofolate + L-glutamate <-> a tetrahydrofolate-glutamate + ADP + phosphate in the intracellular. Tetrahydrofolate:L-glutamate gamma-ligase (ADP-forming) (EC 6.3.2.17), encoded by RBE_1202.
- 2 H(+) + 2 NADPH + folate <-> 2 NADP(+) + (6S)-5,6,7,8-tetrahydrofolate in the intracellular. 5,6,7,8-tetrahydrofolate:NADP+ oxidoreductase (EC 1.5.1.3), encoded by RBE_0033.
- 3 H(+) + 7-cyano-7-deazaguanine + 2 NADPH <-> 7-ammoniomethyl-7-deazaguanine + 2 NADP(+) in the intracellular. 7-aminomethyl-7-carbaguanine:NADP+ oxidoreductase (EC 1.7.1.13), encoded by RBE_1294 or MetaCyc_GJCY_1332_MONOMER.
- H(+) + H2O + GTP <-> Formamidopyrimidine nucleoside triphosphate in the intracellular. GTP 8,9-hydrolase (EC 3.5.4.16), encoded by RBE_0803.
- H2O + Formamidopyrimidine nucleoside triphosphate <-> 2 H(+) + formate + triaminopyrimidine triphosphate in the intracellular. formamidopyrimidine nucleoside triphosphate amidohydrolase (EC 3.5.4.16), encoded by RBE_0803.
- H(+) + triaminopyrimidine triphosphate <-> 2,5-Diamino-6-(5'-triphosphoryl-3',4'-trihydroxy-2'-oxopentyl)- amino-4-oxopyrimidine in the intracellular. 2,5-Diaminopyrimidine nucleoside triphosphate mutase (EC 3.5.4.16), encoded by RBE_0803.
- H(+) + H2O + 7,8-dihydroneopterin 3'-triphosphate(4-) <-> 2,5-Diamino-6-(5'-triphosphoryl-3',4'-trihydroxy-2'-oxopentyl)- amino-4-oxopyrimidine in the intracellular. 2-Amino-4-hydroxy-6-(erythro-1,2,3-trihydroxypropyl) dihydropteridine triphosphate hydrolase (EC 3.5.4.16), encoded by RBE_0803.
- H(+) + H2O + 7-cyano-7-deazaguanine + ADP + phosphate <-> NH4(+) + ATP + 7-carboxy-7-deazaguanine in the intracellular. 7-carboxy-7-carbaguanine:ammonia ligase (ADP-forming) (EC 6.3.4.20), encoded by RBE_0496.
- H(+) + triphosphate(4-) + 6-pyruvoyl-5,6,7,8-tetrahydropterin <-> H(+) + 7,8-dihydroneopterin 3'-triphosphate(4-) in the intracellular. 2-amino-4-hydroxy-6-(erythro-1,2,3-trihydroxypropyl) dihydropteridine triphosphate lyase (EC 4.2.3.12), encoded by RBE_1097 or MetaCyc_GJCY_1130_MONOMER.
- H(+) + H2O + 7,8-dihydroneopterin 3'-triphosphate(4-) <-> 2 H(+) + 6-carboxy-5,6,7,8-tetrahydropterin + triphosphate(4-) + acetaldehyde in the intracellular. 7,8-dihydroneopterin 3'-triphosphate acetaldehyde-lyase (6-carboxy-5,6,7,8-tetrahydropterin and triphosphate-forming) (EC 4.1.2.50), encoded by RBE_1097.